One subsystem of UTEX (1) (iGEM-IISERP/Dry-Lab-2021), a genome-scale metabolic model of an organism or community that the file does not name: 7 reactions and 7 genes.
The model file names no subsystems; reactions are grouped by the subsystem or pathway that their identifiers have in BiGG, VMH, KEGG or MetaCyc, so a group may be only a fragment of its pathway.

1. (S)-Malate:NADP+ oxidoreductase(oxaloacetate-decarboxylating), EC 1.1.1.38
   NAD + L-Malate -> NADH + Pyruvate + CO2  (cytoplasm)
   Genes: M744_10140

2. ATP:pyruvate,water phosphotransferase, EC 2.7.9.2
   ATP + H2O + Pyruvate -> Phosphate + H+ + AMP + Phosphoenolpyruvate  (cytoplasm)
   Genes: M744_12840

3. Orthophosphate:oxaloacetate carboxyl-lyase (phosphorylating), EC 4.1.1.31
   H2O + CO2 + Phosphoenolpyruvate -> Phosphate + 2 H+ + Oxaloacetate  (cytoplasm)
   Genes: M744_05060

4. (R)-Lactate:NAD+ oxidoreductase, EC 1.1.1.28
   NAD + D-Lactate <-> H+ + NADH + Pyruvate  (cytoplasm)
   Genes: M744_09880

5. (S)-Malate:NADP+ oxidoreductase(oxaloacetate-decarboxylating), EC 1.1.1.38
   NADP + L-Malate -> Pyruvate + CO2 + NADPH  (cytoplasm)
   Genes: M744_10140

6. S-(2-Hydroxyacyl)glutathione hydrolase, EC 3.1.2.6
   H2O + (R)-S-Lactoylglutathione -> H+ + GSH + D-Lactate  (cytoplasm)
   Genes: M744_09580 or M744_12030

7. (R)-S-Lactoylglutathione methylglyoxal-lyase (isomerizing), EC 4.4.1.5
   (R)-S-Lactoylglutathione <-> GSH + 2-Oxopropanal  (cytoplasm)
   Genes: M744_13635

Genes: M744_12840, M744_10140, M744_05060, M744_09880, M744_09580, M744_12030, M744_13635

Subsystem: Pyruvate metabolism